One subsystem of C_acetobutylicum (DriesClose/Validation-PaRMMoSaHN), a genome-scale metabolic model of an organism or community that the file does not name: 7 reactions and 5 genes.

- ATP + Formate + Tetrahydrofolate -> Phosphate + ADP + 10-Formyltetrahydrofolate in the cytosol. Formate:tetrahydrofolate ligase (ADP-forming) (EC 6.3.4.3), encoded by BCPNCO_16350. KEGG R00943; MetaNetX MNXR99672.
- H2O + 5-10-Methenyltetrahydrofolate <-> H+ + 10-Formyltetrahydrofolate in the cytosol. 5,10-Methenyltetrahydrofolate 5-hydrolase(decyclizing) (EC 3.5.4.9), encoded by BCPNCO_10700. KEGG R01655; MetaNetX MNXR101748.
- NADP + 5-10-Methylenetetrahydrofolate <-> NADPH + 5-10-Methenyltetrahydrofolate in the cytosol. 5,10-methylenetetrahydrofolate:NADP+ oxidoreductase (EC 1.5.1.5), encoded by BCPNCO_10700. KEGG R01220; MetaNetX MNXR101749.
- H+ + NADPH + 5-10-Methylenetetrahydrofolate -> NADP + 5-Methyltetrahydrofolate in the cytosol. 5-methyltetrahydrofolate:NADP+ oxidoreductase (EC 1.5.1.20, 1.1.1.171), encoded by BCPNCO_01680. KEGG R01224; MetaNetX MNXR101752.
- H+ + NADH + 5-10-Methylenetetrahydrofolate -> NAD + 5-Methyltetrahydrofolate in the cytosol. 5-methyltetrahydrofolate:NAD+ oxidoreductase (EC 1.5.1.20, 1.1.1.171), encoded by BCPNCO_01680. KEGG R07168; MetaNetX MNXR101751.
- H+ + Acetyl-CoA + H4MPT -> CoA + CO + 5-Methyl-H4MPT in the cytosol. carbon monoxide dehydrogenase/acetyl-CoA synthase (CODH/ACS) (EC 1.2.7.4), encoded by BCPNCO_00640 or BCPNCO_12765. Closed in the default model.
- H2O + 2 Oxidizedferredoxin + CO <-> 3 H+ + CO2 + 2 Reducedferredoxin in the cytosol. carbon-monoxide,water:ferredoxin oxidoreductase (EC 1.2.7.4), encoded by BCPNCO_00640 or BCPNCO_12765. KEGG R07157; MetaNetX MNXR110856.

Subsystem: LWP-GS